One subsystem of Vibrio_cholerae_O1_biovar_eltor_str._N16961_SEED_model (yw595/SEED), a genome-scale metabolic model of Vibrio cholerae O1 biovar El Tor str. N16961: 14 reactions and 13 genes.

reaction | equation | compartment | EC | gene rule | PMID
(R)-3-Hydroxytetradecanoly-[acyl-carrier-protein]:UDP-N-acetyl- | UDP-N-acetylglucosamine + HMA -> UDP-3-O-(beta-hydroxymyristoyl)-N-acetylglucosamine + ACP | cytosol | 2.3.1.129 | peg.2220 | -
UDP-3-O-acetylglucosamine deacetylase | H2O + UDP-3-O-(beta-hydroxymyristoyl)-N-acetylglucosamine <-> Acetate + UDP-3-O-(beta-hydroxymyristoyl)-D-glucosamine | cytosol | 3.5.1.- | peg.2367 | -
UDP-3-O-(3-hydroxymyristoyl)glucosamine acyltransferase | UDP-3-O-(beta-hydroxymyristoyl)-D-glucosamine + HMA -> H+ + UDP-2,3-bis(3-hydroxytetradecanoyl)glucosamine + ACP | cytosol | 2.3.1.- | peg.2222 | -
UDP-2,3-bis(3-hydroxytetradecanoyl)-beta-D-glucosamine:2,3-bis-(3- | UDP-2,3-bis(3-hydroxytetradecanoyl)glucosamine + Lipid X <-> UDP + Lipid A disaccharide | cytosol | 2.4.1.182 | peg.2219 | -
ATP:2,3,2',3'-tetrakis(3-hydroxytetradecanoyl)-D-glucosaminyl-beta- | ATP + Lipid A disaccharide <-> ADP + Lipid IV(A) | cytosol | 2.7.1.130 | peg.1852 | -
3-deoxy-D-manno-octulosonic acid transferase | CMP-KDO + Lipid IV(A) <-> CMP + KDO-lipid IV(A) | cytosol | 2.-.-.- | peg.231 | -
3-deoxy-D-manno-octulosonic acid transferase | CMP-KDO + KDO-lipid IV(A) <-> CMP + kdo2-lipid iva | cytosol | 2.-.-.- | peg.231 | -
Endotoxin Synthesis (lauroyl transferase) | kdo2-lipid iva + Dodecanoyl-ACP -> Lauroyl-KDO2-lipid IV(A) + ACP | cytosol | 2.3.1.- | peg.4267 | -
Endotoxin Synthesis (myristoyl transferase) | Lauroyl-KDO2-lipid IV(A) + Myristoyl-ACP -> kdo2-lipid a + ACP | cytosol | 2.3.1.- | peg.210 | -
UDP-2,3-bis(3-hydroxytetradecanoyl)glucosamine diphosphatase | H2O + UDP-2,3-bis(3-hydroxytetradecanoyl)glucosamine -> UMP + Lipid X | cytosol | 3.6.1.- | peg.1825 | -
2-Dehydro-3-deoxy-D-octonate-8-phosphate | H2O + Phosphoenolpyruvate + D-Arabinose5-phosphate -> Phosphate + H+ + 3-Deoxy-D-manno-octulosonate8-phosphate | cytosol | 4.1.2.16 | peg.2147 | -
3-Deoxy-D-manno-octulosonate-8-phosphate 8-phosphohydrolase | H2O + 3-Deoxy-D-manno-octulosonate8-phosphate -> Phosphate + H+ + KDO | cytosol | 3.1.3.45 | peg.2494 | -
CTP:3-deoxy-D-manno-octulosonate cytidylyltransferase | CTP + KDO -> PPi + CMP-KDO | cytosol | 2.7.7.38 | peg.1850 | -
D-Arabinose-5-phosphate ketol-isomerase | D-Arabinose5-phosphate <-> D-Ribulose5-phosphate | cytosol | 5.3.1.13 | peg.2493 | -

Genes: peg.2220, peg.2147, peg.231, peg.2494, peg.210, peg.2367, peg.2219, peg.1825, peg.4267, peg.1852, peg.1850, peg.2493, peg.2222

Subsystem: KDO2-Lipid A biosynthesis